One subsystem of AGORA2 Enterococcus faecium E1576, a genome-scale metabolic model of Enterococcus faecium E1576, version 2.01: 57 reactions and 31 genes.

reaction | equation | compartment | EC | gene rule | PMID
Adenylate Kinase | AMP + ATP <=> 2 ADP | cytosol | 2.7.4.3 | 1138899.3.832_17.peg | -
Adentylate Kinase (GTP) | AMP + GTP <=> ADP + GDP | cytosol | 2.7.4.10, 2.7.4.4 | 1138899.3.832_17.peg | -
Adenylate Cyclase | ATP => 3,5-cyclic AMP(1-) + Diphosphate | cytosol | 4.6.1.1 | OIA_RS14195 or OIA_RS14195 | -
ADPribose Diphosphatase | ADPribose + H2O => AMP + 2 H+ + alpha-D-Ribose 5-phosphate | cytosol | 3.6.1.13 | OIA_RS17590 | -
3, 5-Bisphosphate Nucleotidase | H2O + adenosine 3,5-bismonophosphate(4-) => AMP + phosphate | cytosol | 3.1.3.7, 3.1.3.97 | - | -
ATPcytidine 5-Phosphotransferase | ATP + Cytidine => ADP + CMP + H+ | cytosol | 2.7.1.213, 2.7.1.48 | OIA_RS10520 | -
cytidine kinase (GTP) | Cytidine + GTP => CMP + GDP + H+ | cytosol | 2.7.1.213, 2.7.1.48 | OIA_RS10520 | -
Cytidylate Kinase (CMP) | ATP + CMP <=> ADP + CDP | cytosol | 2.7.4.14, 2.7.4.25 | OIA_RS12475 | -
adenylate kinase (CTP) | AMP + CTP <=> ADP + CDP | cytosol | - | 1138899.3.832_17.peg | -
Nucleoside-Diphosphate Kinase (ATP:CDP) | ATP + CDP <=> ADP + CTP | cytosol | 2.7.4.6 | OIA_RS05965 | -
ribonucleoside-triphosphate reductase (CTP) | CTP + Reduced thioredoxin => dCTP + H2O + Oxidized thioredoxin | cytosol | 1.17.4.2 | OIA_RS16150 | -
adenylate kinase (dCTP) | AMP + dCTP <=> ADP + dCDP | cytosol | - | 1138899.3.832_17.peg | -
Cytidylate Kinase (dCMP) | ATP + dCMP <=> ADP + dCDP | cytosol | 2.7.4.13, 2.7.4.14, 2.7.4.25 | OIA_RS12475 | -
Nucleoside-Diphosphate Kinase (ATP:dCDP) | ATP + dCDP <=> ADP + dCTP | cytosol | 2.7.4.6 | OIA_RS05965 | -
Ribonucleoside-Diphosphate Reductase (CDP) | CDP + Reduced thioredoxin => dCDP + H2O + Oxidized thioredoxin | cytosol | 1.17.4.1 | OIA_RS14375 and OIA_RS14380 and OIA_RS06055 | -
Deoxyadenosine Kinase | ATP + 2-deoxyadenosine => ADP + dAMP(2-) + H+ | cytosol | 2.7.1.145, 2.7.1.74, 2.7.1.76 | (OIA_RS10770 or OIA_RS11685 or OIA_RS05925) and (OIA_RS10770 or OIA_RS05925 or OIA_RS11685) | -
ATP:AMP Phosphotransferase Ec:2.7.4.11 | ATP + dAMP(2-) <=> ADP + dADP | cytosol | 2.7.4.11 | OIA_RS10065 | -
adenylate kinase (dATP) | AMP + dATP <=> ADP + dADP | cytosol | - | 1138899.3.832_17.peg | -
guanylate kinase (GMPdATP) | dATP + GMP <=> dADP + GDP | cytosol | 2.7.4.8 | OIA_RS09140 or OIA_RS16740 | -
Nucleoside-Diphosphate Kinase (ATP:dADP) | ATP + dADP <=> ADP + dATP | cytosol | 2.7.4.6 | OIA_RS05965 | -
Deoxyuridine Kinase (ATP:Deoxyuridine) | ATP + Deoxyuridine => ADP + dUMP + H+ | cytosol | 2.7.1.145, 2.7.1.21 | OIA_RS14820 | -
Thymidylate Synthase | dUMP + 5,10-Methylenetetrahydrofolate => 7,8-Dihydrofolate + dTMP | cytosol | 2.1.1.45 | 1138899.3.1326_20.peg | -
DTMP Kinase | ATP + dTMP => ADP + dTDP | cytosol | 2.7.4.12, 2.7.4.13, 2.7.4.9 | OIA_RS16190 | -
adenylate kinase (dTTP) | AMP + dTTP <=> ADP + dTDP | cytosol | - | 1138899.3.832_17.peg | -
Nucleoside-Diphosphate Kinase (ATP:dTDP) | ATP + dTDP <=> ADP + dTTP | cytosol | 2.7.4.6 | OIA_RS05965 | -
Deoxyuridine Phosphorylase | Deoxyuridine + phosphate <=> 2-Deoxy-D-ribose 1-phosphate + uracil | cytosol | 2.4.2.1, 2.4.2.2, 2.4.2.3, 2.4.2.4 | (OIA_RS09915 or OIA_RS09910) or OIA_RS09870 | -
Nucleoside-Diphosphate Kinase (ATP:GDP) | ATP + GDP <=> ADP + GTP | cytosol | 2.7.4.6 | OIA_RS05965 | -
Nucleoside-Diphosphate Kinase (ATP:UDP) | ATP + UDP <=> ADP + UTP | cytosol | 2.7.4.6 | 1138899.3.39_16.peg | -
CTP Synthase (NH3) | ATP + Ammonium + UTP => ADP + CTP + 2 H+ + phosphate | cytosol | 6.3.4.2 | OIA_RS16285 | -
UTPcytidine 5-phosphotransferase | Cytidine + UTP => CMP + H+ + UDP | cytosol | 2.7.1.48 | OIA_RS10520 | -
ribonucleoside-triphosphate reductase (UTP) | Reduced thioredoxin + UTP => dUTP + H2O + Oxidized thioredoxin | cytosol | 1.17.4.2 | OIA_RS16150 | -
adenylate kinase (dUTP) | AMP + dUTP <=> ADP + dUDP | cytosol | - | 1138899.3.832_17.peg | -
Nucleoside-Diphosphate Kinase (ATP:dUDP) | ATP + dUDP <=> ADP + dUTP | cytosol | 2.7.4.6 | OIA_RS05965 | -
Uridine triphosphate:AMP phosphotransferase | AMP + UTP <=> ADP + UDP | cytosol | 2.7.4.10 | 1138899.3.832_17.peg | -
Purine-Nucleoside Phosphorylase (Adenosine) | Adenosine + phosphate <=> Adenine + alpha-D-Ribose 1-phosphate | cytosol | 2.4.2.1 | OIA_RS09915 or OIA_RS09910 | -
adenine deaminase | Adenine + H2O + H+ => Hypoxanthine + Ammonium | cytosol | 3.5.4.2 | OIA_RS14005 | -
Purine-Nucleoside Phosphorylase (Xanthosine) | phosphate + xanthosine <=> alpha-D-Ribose 1-phosphate + Xanthine | cytosol | 2.4.2.-, 2.4.2.1 | OIA_RS09915 or OIA_RS09910 | -
Ribonucleoside-Diphosphate Reductase (ADP) | ADP + Reduced thioredoxin => dADP + H2O + Oxidized thioredoxin | cytosol | 1.17.4.1 | OIA_RS14375 and OIA_RS14380 and OIA_RS06055 | -
Ribonucleoside-Diphosphate Reductase (GDP) | GDP + Reduced thioredoxin => dGDP + H2O + Oxidized thioredoxin | cytosol | 1.17.4.1 | OIA_RS14375 and OIA_RS06055 and OIA_RS14380 | -
adenylate kinase (dGTP) | AMP + dGTP <=> ADP + dGDP | cytosol | - | 1138899.3.832_17.peg | -
Deoxyguanylate Kinase (dGMP:ATP) | ATP + dGMP <=> ADP + dGDP | cytosol | 2.7.4.12, 2.7.4.13, 2.7.4.8 | OIA_RS16740 or OIA_RS09140 | -
Nucleoside-Diphosphate Kinase (ATP:dGDP) | ATP + dGDP <=> ADP + dGTP | cytosol | 2.7.4.6 | OIA_RS05965 | -
Nucleoside triphosphate tripolyhydrolase | dGTP + H2O => Deoxyguanosine + triphosphate(5-) | cytosol | 3.1.5.1 | OIA_RS06550 | -
ATP:Deoxyguanosine 5-Phosphotransferase | ATP + Deoxyguanosine => ADP + dGMP + H+ | cytosol | 2.7.1.113 | (OIA_RS05925 or OIA_RS11685 or OIA_RS10770) and (OIA_RS05925 or OIA_RS11685 or OIA_RS10770) | -
adenylate kinase (Inorganic triphosphate) | AMP + triphosphate(5-) <=> ADP + Diphosphate | cytosol | 2.7.4.3 | OIA_RS10065 | -
Ribonucleoside-Diphosphate Reductase (UDP) | Reduced thioredoxin + UDP => dUDP + H2O + Oxidized thioredoxin | cytosol | 1.17.4.1 | OIA_RS14380 and OIA_RS06055 and OIA_RS14375 | -
ribonucleoside-triphosphate reductase (ATP) | ATP + Reduced thioredoxin => dATP + H2O + Oxidized thioredoxin | cytosol | 1.17.4.2 | OIA_RS16150 | -
ribonucleoside-triphosphate reductase (GTP) | GTP + Reduced thioredoxin => dGTP + H2O + Oxidized thioredoxin | cytosol | 1.17.4.2 | OIA_RS16150 | -
Thymidine Kinase (ATP:Thymidine) | ATP + Thymidine => ADP + dTMP + H+ | cytosol | 2.7.1.145, 2.7.1.21 | OIA_RS14820 | -
uridylate kinase (UMP) | ATP + UMP => ADP + UDP | cytosol | 2.7.4.22 | 1138899.3.437_15.peg | -
Adenylosuccinate Synthase | L-aspartate + GTP + IMP => N6-(1,2-Dicarboxyethyl)-AMP + GDP + 2 H+ + phosphate | cytosol | 6.3.4.4 | 1138899.3.766.peg | -
ITPcytidine 5-phosphotransferase | Cytidine + ITP(3-) => CMP + H+ + IDP(3-) | cytosol | 2.7.4.14 | OIA_RS12475 | -
Nucleoside-Diphosphate Kinase (ATP:IDP) | ATP + IDP(3-) <=> ADP + ITP(3-) | cytosol | 2.7.4.6 | OIA_RS05965 | -
Guanylate Kinase (GMP:ATP) | ATP + GMP <=> ADP + GDP | cytosol | 2.7.4.8 | OIA_RS16740 or OIA_RS09140 | -
GMP Reductase | GMP + 2 H+ + NADPH => IMP + NADP+ + Ammonium | cytosol | 1.7.1.7 | 1138899.3.1424.peg | -
IMP Dehydrogenase | H2O + IMP + NAD+ => H+ + NADH + Xanthosine 5-phosphate | cytosol | 1.1.1.205 | 1138899.3.787_19.peg | -
GMP Synthase | ATP + L-glutamine + H2O + Xanthosine 5-phosphate => AMP + L-glutamate + GMP + 2 H+ + Diphosphate | cytosol | 6.3.5.2 | 1138899.3.740_17.peg | -

Subsystem: Nucleotide interconversion